Pathway: Nucleotide metabolism - Patiria miniata (bat star)
KEGG pathway pmin01232
Organism: Patiria miniata (bat star) (Eukaryotes > Animals > other Deuterostomes > Echinoderms)
Genes are placed on KEGG's reference pathway by orthology. The organism may not use every step.
Only part of this genome's gene assignments is listed here.
Class: Pathway map

Reactions
- ADP => dADP. dADP + Thioredoxin disulfide + H2O <=> Thioredoxin + ADP (R02017, EC 1.17.4.1). Catalysed by ribonucleoside-diphosphate reductase subunit M1: rrm1 (119727507).
- GDP => dGDP. dGDP + Thioredoxin disulfide + H2O <=> GDP + Thioredoxin (R02019, EC 1.17.4.1). Catalysed by ribonucleoside-diphosphate reductase subunit M1: rrm1.
- CDP => dCDP. dCDP + Thioredoxin disulfide + H2O <=> Thioredoxin + CDP (R02024, EC 1.17.4.1). Catalysed by ribonucleoside-diphosphate reductase subunit M1: rrm1.
- UDP <=> dUDP. dUDP + Thioredoxin disulfide + H2O <=> Thioredoxin + UDP (R02018, EC 1.17.4.1). Catalysed by ribonucleoside-diphosphate reductase subunit M1: rrm1.
- dTMP => dTDP. ATP + dTMP <=> ADP + dTDP (R02094, EC 2.7.4.9). Catalysed by dTMP kinase: dtymk (119723942).
- IMP => N6-(1,2-Dicarboxyethyl)-AMP. GTP + IMP + L-Aspartate <=> GDP + Orthophosphate + N6-(1,2-Dicarboxyethyl)-AMP (R01135, EC 6.3.4.4). Catalysed by adenylosuccinate synthase: 119740744.
- Xanthosine 5'-phosphate => GMP. ATP + Xanthosine 5'-phosphate + Ammonia <=> AMP + Diphosphate + GMP (R01230, EC 6.3.5.2). Catalysed by GMP synthase (glutamine-hydrolysing): gmps (119731789).
- Xanthosine 5'-phosphate => GMP. ATP + Xanthosine 5'-phosphate + L-Glutamine + H2O <=> AMP + Diphosphate + GMP + L-Glutamate (R01231, EC 6.3.5.2). Catalysed by GMP synthase (glutamine-hydrolysing): gmps.
- Hypoxanthine => IMP. IMP + Diphosphate <=> Hypoxanthine + 5-Phospho-alpha-D-ribose 1-diphosphate (R01132, EC 2.4.2.8). Catalysed by hypoxanthine phosphoribosyltransferase: hprt1 (119719406).
- GMP => IMP. IMP + Ammonia + NADP+ <=> GMP + NADPH + H+ (R01134, EC 1.7.1.7). Catalysed by GMP reductase: 119738668.
- Guanine => GMP. GMP + Diphosphate <=> Guanine + 5-Phospho-alpha-D-ribose 1-diphosphate (R01229, EC 2.4.2.8). Catalysed by hypoxanthine phosphoribosyltransferase: hprt1.
- dUMP => dUDP. ATP + dUMP <=> ADP + dUDP (R02098, EC 2.7.4.9). Catalysed by dTMP kinase: dtymk.
- Adenosine <=> AMP. ATP + Adenosine <=> ADP + AMP (R00185, EC 2.7.1.20). Catalysed by adenosine kinase: adk (119731078).
- Xanthine => Xanthosine 5'-phosphate. Xanthosine 5'-phosphate + Diphosphate <=> Xanthine + 5-Phospho-alpha-D-ribose 1-diphosphate (R02142, EC 2.4.2.8). Catalysed by hypoxanthine phosphoribosyltransferase: hprt1.
